Pathway: Alanine, aspartate and glutamate metabolism - Synechococcus sp. CC9605
KEGG pathway syd00250
Organism: Synechococcus sp. CC9605 (Prokaryotes > Bacteria > Cyanobacteriota > Synechococcus)
Derived from the reference map by orthology, which does not show that the pathway is active here.
Class: Metabolism > Amino acid metabolism

Reactions:
L-Glutamate => L-Glutamine. ATP + L-Glutamate + Ammonia <=> ADP + Orthophosphate + L-Glutamine (R00253, EC 6.3.1.2). Catalysed by glutamine synthetase: Syncc9605_1205.
L-Glutamine => Ammonia + L-Glutamate. L-Glutamine + H2O <=> L-Glutamate + Ammonia (R00256, EC 3.5.1.2, 6.3.5.5). Catalysed by carbamoyl-phosphate synthase large subunit: Syncc9605_1819; carbamoyl-phosphate synthase small subunit: Syncc9605_1152; phosphoribosylformylglycinamidine synthase subunit PurQ / glutaminase: Syncc9605_1853.
L-Glutamine => Carbamoyl phosphate. 2 ATP + L-Glutamine + HCO3- + H2O <=> 2 ADP + Orthophosphate + L-Glutamate + Carbamoyl phosphate (R00575, EC 6.3.5.5). Catalysed by carbamoyl-phosphate synthase large subunit: Syncc9605_1819; carbamoyl-phosphate synthase small subunit: Syncc9605_1152.
L-Glutamine => D-Glucosamine 6-phosphate. L-Glutamine + D-Fructose 6-phosphate <=> L-Glutamate + D-Glucosamine 6-phosphate (R00768, EC 2.6.1.16). Catalysed by glutamine---fructose-6-phosphate transaminase (isomerizing): Syncc9605_0128.
L-Glutamine => 5-Phosphoribosylamine. 5-Phosphoribosylamine + Diphosphate + L-Glutamate <=> L-Glutamine + 5-Phospho-alpha-D-ribose 1-diphosphate + H2O (R01072, EC 2.4.2.14). Catalysed by amidophosphoribosyltransferase: Syncc9605_0004.
Pyruvate => L-Alanine. L-Alanine + NAD+ + H2O <=> Pyruvate + Ammonia + NADH + H+ (R00396, EC 1.4.1.1). Catalysed by alanine dehydrogenase: Syncc9605_2181.
L-Alanine => Pyruvate. L-Alanine + Glyoxylate <=> Pyruvate + Glycine (R00369, EC 2.6.1.44). Catalysed by alanine-glyoxylate transaminase / serine-glyoxylate transaminase / serine-pyruvate transaminase: Syncc9605_1207.
L-Aspartate <=> Oxaloacetate. L-Aspartate + 2-Oxoglutarate <=> Oxaloacetate + L-Glutamate (R00355, EC 2.6.1.1). Catalysed by aspartate aminotransferase: Syncc9605_1295.
L-Aspartate => Oxaloacetate. L-Aspartate + H2O + Oxygen <=> Oxaloacetate + Ammonia + Hydrogen peroxide (R00357, EC 1.4.3.16). Catalysed by L-aspartate oxidase: Syncc9605_2335.
L-Asparagine => L-Aspartate. L-Asparagine + H2O <=> L-Aspartate + Ammonia (R00485, EC 3.5.1.1). Catalysed by L-asparaginase: Syncc9605_2449, Syncc9605_1815.
N-Acetyl-L-aspartate => L-Aspartate. N-Acetyl-L-aspartate + H2O <=> Acetate + L-Aspartate (R00488, EC 3.5.1.15). Catalysed by aspartoacylase: Syncc9605_0517.
L-Aspartate <=> L-Asparagine. ATP + L-Aspartate + L-Glutamine + H2O <=> AMP + Diphosphate + L-Asparagine + L-Glutamate (R00578, EC 6.3.5.4). Catalysed by asparagine synthase (glutamine-hydrolysing): Syncc9605_2633.
L-Aspartate => N6-(1,2-Dicarboxyethyl)-AMP. GTP + IMP + L-Aspartate <=> GDP + Orthophosphate + N6-(1,2-Dicarboxyethyl)-AMP (R01135, EC 6.3.4.4). Catalysed by adenylosuccinate synthase: Syncc9605_0691.
N6-(1,2-Dicarboxyethyl)-AMP => Fumarate. N6-(1,2-Dicarboxyethyl)-AMP <=> Fumarate + AMP (R01083, EC 4.3.2.2). Catalysed by adenylosuccinate lyase: Syncc9605_2209.
L-Aspartate => N-Carbamoyl-L-aspartate. Carbamoyl phosphate + L-Aspartate <=> Orthophosphate + N-Carbamoyl-L-aspartate (R01397, EC 2.1.3.2). Catalysed by aspartate carbamoyltransferase catalytic subunit: Syncc9605_0292, Syncc9605_2634.
L-Aspartate => N-(L-Arginino)succinate. ATP + L-Citrulline + L-Aspartate <=> AMP + Diphosphate + N-(L-Arginino)succinate (R01954, EC 6.3.4.5). Catalysed by argininosuccinate synthase: Syncc9605_2679.
N-(L-Arginino)succinate => Fumarate. N-(L-Arginino)succinate <=> Fumarate + L-Arginine (R01086, EC 4.3.2.1). Catalysed by argininosuccinate lyase: Syncc9605_0013.
